Urea cycle in Bacteroides xylanisolvens CL03T12C04
Subsystem of AGORA2 Bacteroides xylanisolvens CL03T12C04, a genome-scale metabolic model of Bacteroides xylanisolvens CL03T12C04, version 2.01. It holds 10 reactions and 16 genes.

reaction | equation | compartment | EC | gene rule | PMID
N-acetylglutamate synthase | Acetyl-CoA + L-glutamate -> N-acetyl-L-glutamate(2-) + CoA + H+ | cytosol | 2.3.1.1 | 997892.3.3301_3.peg | -
Acetylornithine deacetylase, reversible | N(2)-acetyl-L-ornithine + H2O <-> Acetate + Ornithine | cytosol | 3.5.1.14, 3.5.1.16 | 997892.3.3297_8.peg | -
L Citrulline N5 carbamoyldihydrolase | L-citrulline + H2O + 2 H+ <-> CO2 + Ammonium + Ornithine | cytosol | - | INE92_RS13895 or WP_032812057.1 or WP_008020514.1 or HMPREF1074_RS06430 or HMPREF1074_RS20200 or WP_008021122.1 or HMPREF1074_RS05025 | -
Glycine Amidinotransferase, Cytosolic | L-arginine + Glycine <-> guanidinoacetic acid + Ornithine | cytosol | 2.1.4.1 | HMPREF1074_RS02040 | -
ornithine carbamoyltransferase | Carbamoyl phosphate + Ornithine <-> L-citrulline + H+ + phosphate | cytosol | 2.1.3.3 | 997892.3.3256_22.peg | -
Ornithine Decarboxylase | H+ + Ornithine -> CO2 + Putrescine | cytosol | 4.1.1.17 | HMPREF1074_RS04030 or WP_008025478.1 | -
N-acetyl-g-glutamyl-phosphate reductase | 2-acetamido-5-oxopentanoate + NADP+ + phosphate <-> N-acetyl-L-gamma-glutamyl phosphate(3-) + H+ + NADPH | cytosol | 1.2.1.38 | 997892.3.2980_5.peg | -
Arginase | L-arginine + H2O -> Ornithine + Urea | cytosol | 3.5.3.1 | HMPREF1074_RS10795 | -
L-Glutamate 5-Semialdehyde Dehydratase (Spontaneous) | L-Glutamate 5-semialdehyde -> 1-Pyrroline-5-carboxylate + H2O + H+ | cytosol | - | - | -
2-Oxoglutaramate Amidohydrolase | 2-oxoglutaramate + H2O -> 2-Oxoglutarate + Ammonium | cytosol | 3.5.1.111, 3.5.1.3 | HMPREF1074_RS21390 | -